Lactobacillus paracasei subsp. paracasei JCM 8130 (Tjmoutinho/Lactobacillus), a genome-scale metabolic model of Lacticaseibacillus paracasei subsp. paracasei ATCC 25302 = DSM 5622 = JCM 8130: subsystems with one or two reactions
The model file names no subsystems; reactions are grouped by the subsystem or pathway that their identifiers have in BiGG, VMH, KEGG or MetaCyc, so a group may be only a fragment of its pathway.

Biosynthesis of siderophore group nonribosomal peptides
- H2O + Isochorismate -> Pyruvate + 2,3-Dihydroxy-2,3-dihydrobenzoate in the cytosol. Isochorismate pyruvate-hydrolase (EC 3.3.2.1), encoded by 1226298_._3_._peg_._2822.

Limonene and pinene degradation
- H2O + NAD + trans-2-Methyl-5-isopropylhexa-2,5-dienal <-> NADH + 2 H+ + trans-2-Methyl-5-isopropylhexa-2,5-dienoic acid in the cytosol. trans-2-Methyl-5-isopropylhexa-2,5-dienal dehydrogenase (EC 1.2.1.-), encoded by 1226298_._3_._peg_._92.
- H2O + NAD + cis-2-Methyl-5-isopropylhexa-2,5-dienal <-> NADH + 2 H+ + cis-2-Methyl-5-isopropylhexa-2,5-dienoic acid in the cytosol. cis-2-Methyl-5-isopropylhexa-2,5-dienal dehydrogenase (EC 1.2.1.-), encoded by 1226298_._3_._peg_._92.

S-adenosyl-L-methionine cycle I
- S-Ribosylhomocysteine -> Homocysteine + 4-5-dihydroxy-2-3-pentanedione in the cytosol. S-ribosylhomocysteine lyase (EC 4.4.1.21), encoded by 1226298_._3_._peg_._720.

superpathway of purines degradation in plants
- H2O + H+ + Guanosine <-> NH3 + Xanthosine in the cytosol. Guanosine aminohydrolase (EC 3.5.4.15), encoded by 1226298_._3_._peg_._1404.

glycerol-3-phosphate to cytochrome bo oxidase electron transfer
- Glycerol-3-phosphate + Ubiquinone-8 -> Glycerone-phosphate + Ubiquinol-8 in the cytosol. sn-glycerol 3-phosphate:ubiquinone-8 oxidoreductase (EC 1.1.5.3, 1.1.99.5), encoded by 1226298_._3_._peg_._601.
- Glycerol-3-phosphate + 2-Demethylmenaquinone 8 -> Glycerone-phosphate + 2-Demethylmenaquinol 8 in the cytosol. anaerobic glycerol-3-phosphate dehydrogenase (EC 1.1.5.3, 1.1.99.5), encoded by 1226298_._3_._peg_._601.

superpathway of (Kdo)2-lipid A biosynthesis
- D-Arabinose5-phosphate <-> D-Ribulose5-phosphate in the cytosol. D-arabinose-5-phosphate aldose-ketose-isomerase (EC 5.3.1.13), encoded by 1226298_._3_._peg_._2763.

(aminomethyl)phosphonate degradation
- H2O + PPi -> 2 Phosphate + H+ in the cytosol. diphosphate phosphohydrolase (EC 3.6.1.1), encoded by 1226298_._3_._peg_._1389 or 1226298_._3_._peg_._1508.

Phosphonate and phosphinate metabolism
- CTP + Ciliatine <-> PPi + H+ + CMPciliatine in the cytosol. CTP:ethanolamine-phosphate cytidylyltransferase (EC 2.7.7.14), encoded by 1226298_._3_._peg_._1668.

2-deoxy-D-glucose 6-phosphate degradation
- NAD + 2-Deoxy-D-gluconate <-> NADH + H+ + 3-Dehydro-2-deoxy-D-gluconate in the cytosol. 2-deoxy-D-gluconate 3-dehydrogenase (EC 1.1.1.125), encoded by 1226298_._3_._peg_._2764.

pyruvate fermentation to opines
- H2O + NAD + beta-Alanopine <-> NADH + Pyruvate + H+ + beta-Alanine in the cytosol. N-(D-1-carboxyethyl)-beta-alanine:NAD+ oxidoreductase (beta-alanine-forming) (EC 1.5.1.26), encoded by 1226298_._3_._peg_._1364.

Phenylalanine metabolism
- NAD + CoA + Acetaldehyde <-> NADH + Acetyl-CoA + H+ in the cytosol. acetaldehyde:NAD+ oxidoreductase (CoA-acetylating) (EC 1.2.1.10), encoded by 1226298_._3_._peg_._727.
- 2-Oxoglutarate + L-Phenylalanine <-> L-Glutamate + Phenylpyruvate in the cytosol. L-Phenylalanine:2-oxoglutarate aminotransferase (EC 2.6.1.1, 2.6.1.5, 2.6.1.57), encoded by (1226298_._3_._peg_._2180 or 1226298_._3_._peg_._787) or (1226298_._3_._peg_._1402 or 1226298_._3_._peg_._1412).

Fatty Acid Degradation
- 2 Acetyl-CoA <-> CoA + Acetoacetyl-CoA in the cytosol. Acetyl-CoA:acetyl-CoA C-acetyltransferase (EC 2.3.1.9), encoded by 1226298_._3_._peg_._1765 or 1226298_._3_._peg_._1765.
- NAD + 1-Alcohol <-> NADH + H+ + RCHO in the cytosol. primary_alcohol:NAD+ oxidoreductase (EC 1.1.1.1, 1.1.1.71), encoded by 1226298_._3_._peg_._2244 or 1226298_._3_._peg_._727.

Steroid biosynthesis
- S-Adenosyl-L-methionine + Cycloartenol <-> S-Adenosyl-homocysteine + H+ + 24-Methylenecycloartanol in the cytosol. rxn07312 (EC 2.1.1.41), encoded by 1226298_._3_._peg_._1363.
- S-Adenosyl-L-methionine + Zymosterol <-> S-Adenosyl-homocysteine + H+ + Fecosterol in the cytosol. S-Adenosyl-L-methionine:zymosterol C-methyltransferase (EC 2.1.1.41), encoded by 1226298_._3_._peg_._1363.

fructan biosynthesis
- 2 Sucrose <-> D-Glucose + 1F-beta-D-Fructosylsucrose in the cytosol. sucrose:sucrose 1'-beta-D-fructosyltransferase (EC 2.4.1.99), encoded by 1226298_._3_._peg_._1784 or 1226298_._3_._peg_._2833.

glycerol degradation I
- Glycerol [cytosol] <-> Glycerol [extracellular]. glycerol transport in/out via diffusion reversible, encoded by 1226298_._3_._peg_._600 or 1226298_._3_._peg_._753.

citrate lyase activation
- ATP + Dephospho-CoA <-> Adenine + 2'-(5''-triphosphoribosyl)-3'-dephospho-CoA in the cytosol. ATP:3'-dephospho-CoA 5-triphosphoribosyltransferase (EC 2.4.2.52, 2.7.8.25), encoded by 1226298_._3_._peg_._1131.

Clavulanic acid biosynthesis
- L-Arginine + Glyceraldehyde3-phosphate <-> Phosphate + H+ + L-N2-(2-Carboxyethyl)arginine in the cytosol. rxn03762 (EC 2.5.1.66), encoded by 1226298_._3_._peg_._2632.

Synthesis and degradation of ketone bodies
- H2O + Acetyl-CoA + Acetoacetyl-CoA -> CoA + H+ + HMG-CoA in the cytosol. acetyl-CoA:acetoacetyl-CoA C-acetyltransferase (thioester-hydrolysing, carboxymethyl-forming) (EC 2.3.3.10, 4.1.3.5), encoded by 1226298_._3_._peg_._1763.

Arachidonic acid metabolism
- 2 GSH + 15(S)-HPETE <-> H2O + Oxidized glutathione + 15(S)-HETE in the cytosol. Glutathione: 15-HPETE oxidoreductase (EC 1.11.1.9), encoded by 1226298_._3_._peg_._862.
- 2 GSH + 5(S)-HPETE <-> H2O + Oxidized glutathione + 5-HETE in the cytosol. Glutathione: 5-HPETE oxidoreductase (EC 1.11.1.9), encoded by 1226298_._3_._peg_._862.

Ether lipid metabolism
- CMP + 2 H+ + Plasmenylethanolamine <-> CDPethanolamine + 1-Alkenyl-2-acylglycerol in the cytosol. rxn07261 (EC 2.7.8.1), encoded by 1226298_._3_._peg_._1253.
- CDPethanolamine + 1-Alkyl-2-acylglycerol <-> CMP + 2 H+ + 1-Alkyl-2-acylglycerophosphoethanolamine in the cytosol. CDPethanolamine:1-alkyl-2-acylglycerol ethanolaminephosphotransferase (EC 2.7.8.1), encoded by 1226298_._3_._peg_._1253.

Lipoic acid metabolism
- ATP + Lipoate <-> PPi + Lipoyl-AMP in the cytosol. ATP:lipoate adenylyltransferase (EC 2.7.7.63), encoded by 1226298_._3_._peg_._1452.

succinoglycan biosynthesis
- UDP-galactose + Undecaprenylphosphate <-> UMP + alpha-D-Galactosyl-diphosphoundecaprenol in the cytosol. UDP galactose:undecaprenyl-phosphate galactose phosphotransferase (EC 2.7.8.6), encoded by 1226298_._3_._peg_._2034 or 1226298_._3_._peg_._2073.

Selenocompound metabolism
- H+ + Selenophosphate + L-Seryl-tRNA(Sec) <-> Phosphate + L-Selenocysteinyl-tRNA(Sec) in the cytosol. selenophosphate:L-seryl-tRNASec selenium transferase (EC 2.9.1.1), encoded by 1226298_._3_._peg_._1674 or 1226298_._3_._peg_._947.

superoxide radicals degradation
- 2 H+ + 2 O2- -> O2 + H2O2 in the cytosol. Superoxide:superoxide oxidoreductase (EC 1.15.1.1), encoded by 1226298_._3_._peg_._1874.

Polycyclic aromatic hydrocarbon degradation
- H2O + NAD + 1-Hydroxy-2-naphthaldehyde <-> NADH + 2 H+ + 1-Hydroxy-2-naphthoate in the cytosol. rxn03921 (EC 1.2.1.-), encoded by 1226298_._3_._peg_._92.
- H2O + NAD + o-Formylbenzoic acid <-> NADH + 2 H+ + Phthalate in the cytosol. 2-formylbenzoate:NAD+ oxidoreductase (EC 1.2.1.78), encoded by 1226298_._3_._peg_._92.

Lysine degradation
- 2-Oxo-6-aminocaproate -> H2O + H+ + delta1-Piperideine-2-carboxylate in the cytosol. 6-Amino-2-oxohexanoate cyclation, no gene assigned.
- H2O + NADP + Lysopine <-> NADPH + Pyruvate + L-Lysine + H+ in the cytosol. N2-(D-1-carboxylethyl)-L-lysine:NADP+ oxidoreductase (L-lysine-forming) (EC 1.5.1.16), encoded by 1226298_._3_._peg_._1787.

Flavone and flavonol biosynthesis
- S-Adenosyl-L-methionine + Apigenin <-> S-Adenosyl-homocysteine + H+ + Acacetin in the cytosol. S-Adenosyl-L-methionine:5,7,4'-trihydroxyflavone 4'-O-methyltransferase (EC 2.1.1.75), encoded by 1226298_._3_._peg_._2129.

rubber biosynthesis
- Isopentenyldiphosphate + Farnesyldiphosphate -> PPi + H+ + trans,trans,cis-Geranylgeranyl diphosphate in the cytosol. Farnesyl diphosphate:Isopentenyl diphosphate farnesyl cistransferase (EC 2.5.1.-), encoded by 1226298_._3_._peg_._1563.

Nitrogen metabolism
- H2O + NADP + Nitrite <-> NADPH + H+ + Nitrate in the cytosol. nitrite:NADP+ oxidoreductase (EC 1.7.1.2, 1.7.1.3), encoded by 1226298_._3_._peg_._880.

sophoraflavanone G biosynthesis
- DMAPP + Leachianone G <-> PPi + H+ + Sophoraflavanone G in the cytosol. dimethylallyl-diphosphate:leachianone-G 2''-dimethylallyltransferase (EC 2.5.1.71), encoded by 1226298_._3_._peg_._1638.

glycerol degradation V
- Phosphoenolpyruvate + Glycerone <-> Pyruvate + Glycerone-phosphate in the cytosol. Phosphoenolpyruvate:glycerone phosphotransferase (EC 2.7.1.121), encoded by 1226298_._3_._peg_._404 or 1226298_._3_._peg_._404 or 1226298_._3_._peg_._405 or 1226298_._3_._peg_._406.

heterolactic fermentation
- NAD + 6-Phospho-D-gluconate <-> NADH + CO2 + D-Ribulose5-phosphate in the cytosol. rxn11040 (EC 1.1.1.343, 1.1.1.44), encoded by 1226298_._3_._peg_._1662 or 1226298_._3_._peg_._239.

ATP biosynthesis
- ADP [cytosol] + Phosphate [cytosol] + 4 H+ [extracellular] <-> H2O [cytosol] + ATP [cytosol] + 3 H+ [cytosol]. F(1)-ATPase (EC 3.6.3.14, 7.1.2.2), encoded by 1226298_._3_._peg_._1136 and 1226298_._3_._peg_._1137 and 1226298_._3_._peg_._1138 and 1226298_._3_._peg_._1139 and 1226298_._3_._peg_._1140.

D-Alanine metabolism
- L-Alanine <-> D-Alanine in the cytosol. alanine racemase (EC 5.1.1.1), encoded by 1226298_._3_._peg_._2621 or 1226298_._3_._peg_._235.
- ATP + 2 D-Alanine -> ADP + Phosphate + H+ + Ala-Ala in the cytosol. D-AlanineD-Alanine ligase (ADP-forming) (EC 6.3.2.4), no gene assigned.

Lipopolysaccharide biosynthesis
- CTP + KDO -> PPi + H+ + CMP-KDO in the cytosol. CTP:3-deoxy-D-manno-octulosonate cytidylyltransferase (EC 2.7.7.38), encoded by 1226298_._3_._peg_._1562.

superpathway of methylglyoxal degradation
- D-Lactate + Ubiquinone-8 -> Pyruvate + Ubiquinol-8 in the cytosol. D-lactate dehydrogenase (EC 1.1.-.-, 1.1.2.4, 1.1.5.-), encoded by 1226298_._3_._peg_._137 or 1226298_._3_._peg_._2179.

dibenzothiophene desulfurization
- H2O + 2'-Hydroxybiphenyl-2-sulfinate <-> Sulfite + 2-Biphenylol in the cytosol. 2'-hydroxybiphenyl-2-sulfinate sulfohydrolase (EC 3.13.1.3), encoded by 1226298_._3_._peg_._2746 or 1226298_._3_._peg_._951 or 1226298_._3_._peg_._953.

lactose degradation II
- H2O + 3-Ketolactose <-> beta-D-Glucose + 3-Keto-beta-D-galactose in the cytosol. 3-Ketolactose galactohydrolase (EC 3.2.1.23), encoded by 1226298_._3_._peg_._292.

Carotenoid biosynthesis
- Violaxanthin <-> Neoxanthin in the cytosol. violaxanthin-neoxanthin isomerase (epoxide-opening) (EC 5.3.99.9), encoded by 1226298_._3_._peg_._2157 or 1226298_._3_._peg_._2357.
- 9'-cis-Neoxanthin <-> 9-cis-Violaxanthin in the cytosol. violaxanthin-neoxanthin isomerase (epoxide-opening) (EC 5.3.99.9), encoded by 1226298_._3_._peg_._2157 or 1226298_._3_._peg_._2357.

Cyanoamino acid metabolism
- (Z)-Phenylacetaldehyde oxime <-> H2O + Benzyl cyanide in the cytosol. (Z)-phenylacetaldehyde-oxime hydro-lyase (EC 4.99.1.7), encoded by 1226298_._3_._peg_._2621.

ophiobolin F biosynthesis
- Isopentenyldiphosphate + Geranylgeranyl diphosphate -> PPi + H+ + pendp in the cytosol. geranylgeranyl-diphosphate:isopentenyl-diphosphate transtransferase (EC 2.5.1.81), encoded by (1226298_._3_._peg_._2194 or 1226298_._3_._peg_._2322) or 1226298_._3_._peg_._2321.

Metabolism of xenobiotics by cytochrome P450
- NADH + H+ + Chloral hydrate <-> H2O + NAD + Trichloroethanol in the cytosol. Trichloroethanol:NAD+ oxidoreductase (EC 1.1.1.1), encoded by 1226298_._3_._peg_._2244 or 1226298_._3_._peg_._727.

Glycosphingolipid biosynthesis - ganglio series
- CMP-N-acetylneuraminate + GM3 <-> CMP + H+ + GD3 in the cytosol. CMP-N-acetylneuraminate:alpha-N-acetylneuraminyl-2,3-beta-D-galactoside alpha-2,8-N-acetylneuraminyltransferase (EC 2.4.99.8), encoded by 1226298_._3_._peg_._1619.
- H2O + GM1 <-> Galactose + GM2 in the cytosol. D-Galactosyl-N-acetyl-D-galactosaminyl-(N-acetylneuraminyl)-D- galactosyl-D-glucosylceramide galactohydrolase (EC 3.2.1.23), encoded by 1226298_._3_._peg_._292.

Benzoate degradation
- H+ + 4-Carboxymuconolactone -> CO2 + 3-oxoadipate-enol-lactone in the cytosol. 4-Carboxymuconolactone carboxy-lyase (EC 4.1.1.44), encoded by 1226298_._3_._peg_._1185 or 1226298_._3_._peg_._1186.
- H2O + NADP + CO2 + Quinol -> NADPH + O2 + 2 H+ + 4-Hydroxybenzoate in the cytosol. 4-hydroxybenzoate,NADPH:oxygen oxidoreductase (1-hydroxylating, decarboxylating) (EC 1.14.13.64), no gene assigned.

long-chain fatty acid activation
- ATP + CoA + ocdca -> PPi + AMP + H+ + strcoa in the cytosol. acyl-coenzyme A ligase (EC 6.2.1.3), encoded by 1226298_._3_._peg_._2455.
- ATP + CoA + Myristic acid -> PPi + AMP + H+ + Myristoyl-CoA in the cytosol. acyl-coenzyme A ligase (EC 6.2.1.3), encoded by 1226298_._3_._peg_._2455.

vicianin bioactivation
- Mandelonitrile + Vicianose <-> H2O + (R)-Vicianin in the cytosol. rxn02604 (EC 3.2.1.119), encoded by 1226298_._3_._peg_._2778.

L-lysine biosynthesis V
- NADPH + H+ + N2-Acetyl-L-aminoadipyl-delta-phosphate -> NADP + Phosphate + N2-Acetyl-L-aminoadipate semialdehyde in the cytosol. rxn04658 (EC 1.2.1.-), encoded by 1226298_._3_._peg_._92.

superpathway of cytosolic glycolysis (plants), pyruvate dehydrogenase and TCA cycle
- NAD + CoA + 2-Oxoglutarate <-> NADH + CO2 + Succinyl-CoA in the cytosol. 2-Oxoglutarate dehydrogenase complex (EC 1.2.1.M9, 1.2.4.2, 1.8.1.4), encoded by 1226298_._3_._peg_._418.

Drug metabolism - other enzymes
- PRPP + 5-FU <-> PPi + 5-Fluorouridine monophosphate in the cytosol. 5-fluorouridine monophosphate:diphosphate phospho-alpha-D-ribosyl-transferase (EC 2.4.2.10), encoded by 1226298_._3_._peg_._1729.
- H2O + H+ + 5'-Deoxy-5-fluorocytidine <-> NH3 + Doxifluridine in the cytosol. 5'-deoxy-5-fluorocytidine aminohydrolase (EC 3.5.4.5), encoded by 1226298_._3_._peg_._1622.

C5-Branched dibasic acid metabolism
- CO2 + 2-Oxobutyrate <-> H+ + Methyloxaloacetate in the cytosol. methyloxaloacetate carboxy-lyase (2-oxobutanoate-forming) (EC 4.1.1.3), encoded by 1226298_._3_._peg_._1472.
- L-Citramalyl-CoA <-> H2O + Itaconyl-CoA in the cytosol. (3S)-citramalyl-CoA hydro-lyase (itaconyl-CoA-forming) (EC 4.2.1.56), encoded by 1226298_._3_._peg_._2721.

Tyrosine metabolism
- O2 + 2 p-hydroxyphenylpyruvate <-> 2 CO2 + 2 4-Hydroxyphenylacetate in the cytosol. 4-Hydroxyphenylpyruvate:oxygen oxidoreductase (decarboxylating) (EC 1.2.3.13), encoded by 1226298_._3_._peg_._1761 or 1226298_._3_._peg_._2165.
- NAD + 3,4-Dihydroxyphenylethyleneglycol <-> NADH + H+ + 3,4-Dihydroxymandelaldehyde in the cytosol. 3,4-Dihydroxyphenylethyleneglycol:NAD+ oxidoreductase (EC 1.1.1.1), encoded by 1226298_._3_._peg_._2244 or 1226298_._3_._peg_._727.

sedoheptulose bisphosphate bypass
- ATP + Sedoheptulose7-phosphate <-> ADP + H+ + Sedoheptulose 1,7-bisphosphate in the cytosol. ATP:Sedoheptulose 7-phosphate 1-phosphotransferase (EC 2.7.1.11), encoded by 1226298_._3_._peg_._1340 or 1226298_._3_._peg_._1177.

pentose phosphate pathway (oxidative branch) I
- NADP + D-glucose-6-phosphate <-> NADPH + H+ + 6-phospho-D-glucono-1-5-lactone in the cytosol. D-glucose-6-phosphate:NADP+ 1-oxidoreductase (EC 1.1.1.363, 1.1.1.49), encoded by 1226298_._3_._peg_._729.

2'-deoxymugineic acid phytosiderophore biosynthesis
- 3 S-Adenosyl-L-methionine <-> 4 H+ + 3 5-Methylthioadenosine + Nicotianamine in the cytosol. S-adenosyl-L-methionine:S-adenosyl-L-methionine 3-amino-3-carboxypropyltransferase (EC 2.5.1.43), encoded by 1226298_._3_._peg_._467.

superpathway of pentose and pentitol degradation
- D-Arabinonate <-> H2O + 2-Dehydro-3-deoxy-D-xylonate in the cytosol. D-Arabinonate hydro-lyase (EC 4.2.1.5), encoded by 1226298_._3_._peg_._401.

poly(ribitol phosphate) wall teichoic acid biosynthesis I (B. subtilis)
- UDP-N-acetyl-D-mannosamine + Undecaprenyl diphospho N-acetyl-glucosamine -> UDP + N-Acetyl-beta-D-mannosaminyl-1,4-N-acetyl-D- glucosaminyldiphosphoundecaprenol in the cytosol. UDP-N-acetyl-D-mannosamine:N-acetyl-beta-D-glucosaminyldiphosphoundecaprenol beta-1,4-N-acetylmannosaminyltransferase (EC 2.4.1.187), no gene assigned.

superpathway of chorismate metabolism
- 1-4-Dihydroxy-2-naphthoate + Farnesylfarnesylgeraniol -> CO2 + PPi + 2-Demethylmenaquinol 8 in the cytosol. 1,4-dihydroxy-2-naphthoate octaprenyltransferase (EC 2.5.1.74), no gene assigned.
- S-Adenosyl-L-methionine + 2-Demethylmenaquinol 8 -> S-Adenosyl-homocysteine + H+ + Menaquinol 8 in the cytosol. S-adenosylmethione:2-demthylmenaquinole methyltransferase (menaquinone 8) (EC 2.1.1.163), no gene assigned.

enterobacterial common antigen biosynthesis
- UDP-N-acetylglucosamine + Undecaprenylphosphate -> UMP + Undecaprenyl diphospho N-acetyl-glucosamine in the cytosol. UDP-N-acetyl-D-glucosamine:undecaprenyl-phosphate N-acetyl-D-glucosamine phosphotransferase (EC 2.7.8.33), no gene assigned.